Cell Envelope Biosynthesis in an organism or community that the file does not name
Subsystem of ModelinRefCondition_ade (SystemsBioinformatics/cbmpy), a genome-scale metabolic model of an organism or community that the file does not name. It holds 70 reactions.
The model file names no subsystems; reactions are grouped by the subsystem or pathway that their identifiers have in BiGG, VMH, KEGG or MetaCyc, so a group may be only a fragment of its pathway.

- L-Glutamine + D-Fructose 6-phosphate => L-Glutamate + D-Glucosamine 6-phosphate in the cytosol. glutamine-fructose-6-phosphate transaminase (EC 2.6.1.16), no gene assigned.
- D-Glucosamine 1-phosphate <=> D-Glucosamine 6-phosphate in the cytosol. phosphoglucosamine mutase (EC 5.4.2.10), no gene assigned.
- D-Glutamate <=> L-Glutamate in the cytosol. glutamate racemase (EC 5.1.1.3), no gene assigned.
- H+ + NADPH + Acetoacetyl-ACP <=> (3R)-3-Hydroxyacyl-[acyl-carrier protein] + NADP+ in the cytosol. 3-oxoacyl-[acyl-carrier-protein] reductase (n-C4_0) (EC 1.1.1.100), no gene assigned.
- (3R)-3-Hydroxyacyl-[acyl-carrier protein] => H2O + But-2-enoyl-[acyl-carrier protein] in the cytosol. 3-hydroxyacyl-[acyl-carrier-protein] dehydratase (n-C4_0) (EC 4.2.1.58), no gene assigned.
- H+ + But-2-enoyl-[acyl-carrier protein] + NADPH => NADP+ + Butyryl-ACP (n-C4_0ACP) in the cytosol. enoyl-[acyl-carrier-protein] reductase (NADPH) (n-C4_0) (EC 2.3.1.86), no gene assigned.
- H+ + Malonyl-[acyl-carrier protein] + Butyryl-ACP (n-C4_0ACP) => CO2 + 3-Oxohexanoyl-[acyl-carrier protein] + acyl carrier protein in the cytosol. 3-oxoacyl-[acyl-carrier-protein] synthase (n-C6_0) (EC 2.3.1.86), no gene assigned.
- H+ + NADPH + 3-Oxohexanoyl-[acyl-carrier protein] <=> (R)-3-Hydroxyhexanoyl-[acyl-carrier protein] + NADP+ in the cytosol. 3-oxoacyl-[acyl-carrier-protein] reductase (n-C6_0) (EC 1.1.1.100, 2.3.1.-, 2.3.1.85), no gene assigned.
- (R)-3-Hydroxyhexanoyl-[acyl-carrier protein] => H2O + trans-Hex-2-enoyl-[acyl-carrier protein] in the cytosol. 3-hydroxyacyl-[acyl-carrier-protein] dehydratase (n-C6_0) (EC 2.3.1.-, 2.3.1.85, 2.3.1.86), no gene assigned.
- H+ + trans-Hex-2-enoyl-[acyl-carrier protein] + NADPH => NADP+ + Hexanoyl-ACP (n-C6_0ACP) in the cytosol. enoyl-[acyl-carrier-protein] reductase (NADPH) (n-C6_0) (EC 2.3.1.86), no gene assigned.
- H+ + Malonyl-[acyl-carrier protein] + Hexanoyl-ACP (n-C6_0ACP) => CO2 + 3-Oxooctanoyl-[acyl-carrier protein] + acyl carrier protein in the cytosol. 3-oxoacyl-[acyl-carrier-protein] synthase (n-C8_0) (EC 2.3.1.86), no gene assigned.
- H+ + NADPH + 3-Oxooctanoyl-[acyl-carrier protein] <=> (R)-3-Hydroxyoctanoyl-[acyl-carrier protein] + NADP+ in the cytosol. 3-oxoacyl-[acyl-carrier-protein] reductase (n-C8_0) (EC 1.1.1.100, 2.3.1.-, 2.3.1.85), no gene assigned.
- (R)-3-Hydroxyoctanoyl-[acyl-carrier protein] => H2O + trans-Oct-2-enoyl-[acyl-carrier protein] in the cytosol. 3-hydroxyacyl-[acyl-carrier-protein] dehydratase (n-C8_0) (EC 2.3.1.-, 2.3.1.85, 2.3.1.86), no gene assigned.
- H+ + trans-Oct-2-enoyl-[acyl-carrier protein] + NADPH => NADP+ + Octanoyl-ACP (n-C8_0ACP) in the cytosol. enoyl-[acyl-carrier-protein] reductase (NADPH) (n-C8_0) (EC 2.3.1.86), no gene assigned.
- H+ + Malonyl-[acyl-carrier protein] + Octanoyl-ACP (n-C8_0ACP) => CO2 + 3-Oxodecanoyl-[acyl-carrier protein] + acyl carrier protein in the cytosol. 3-oxoacyl-[acyl-carrier-protein] synthase (n-C10_0) (EC 2.3.1.86), no gene assigned.
- H+ + 3-Oxodecanoyl-[acyl-carrier protein] + NADPH <=> (R)-3-Hydroxydecanoyl-[acyl-carrier protein] + NADP+ in the cytosol. 3-oxoacyl-[acyl-carrier-protein] reductase (n-C10_0) (EC 1.1.1.100, 2.3.1.-, 2.3.1.85), no gene assigned.
- (R)-3-Hydroxydecanoyl-[acyl-carrier protein] => H2O + trans-Dec-2-enoyl-[acyl-carrier protein] in the cytosol. 3-hydroxyacyl-[acyl-carrier-protein] dehydratase (n-C10_0) (EC 2.3.1.-, 2.3.1.85, 2.3.1.86), no gene assigned.
- H+ + trans-Dec-2-enoyl-[acyl-carrier protein] + NADPH => NADP+ + Decanoyl-ACP (n-C10_0ACP) in the cytosol. enoyl-[acyl-carrier-protein] reductase (NADPH) (n-C10_0) (EC 2.3.1.86), no gene assigned.
- H+ + Malonyl-[acyl-carrier protein] + Decanoyl-ACP (n-C10_0ACP) => CO2 + 3-Oxododecanoyl-[acyl-carrier protein] + acyl carrier protein in the cytosol. 3-oxoacyl-[acyl-carrier-protein] synthase (n-C12_0) (EC 2.3.1.86), no gene assigned.
- H+ + NADPH + 3-Oxododecanoyl-[acyl-carrier protein] <=> (R)-3-Hydroxydodecanoyl-[acyl-carrier protein] + NADP+ in the cytosol. 3-oxoacyl-[acyl-carrier-protein] reductase (n-C12_0) (EC 1.1.1.100, 2.3.1.-, 2.3.1.85), no gene assigned.
- (R)-3-Hydroxydodecanoyl-[acyl-carrier protein] => H2O + trans-Dodec-2-enoyl-[acyl-carrier protein] in the cytosol. 3-hydroxyacyl-[acyl-carrier-protein] dehydratase (n-C12_0) (EC 2.3.1.-, 2.3.1.85, 2.3.1.86), no gene assigned.
- H+ + trans-Dodec-2-enoyl-[acyl-carrier protein] + NADPH => NADP+ + Dodecanoyl-ACP (n-C12_0ACP) in the cytosol. enoyl-[acyl-carrier-protein] reductase (NADPH) (n-C12_0) (EC 2.3.1.86), no gene assigned.
- H+ + Malonyl-[acyl-carrier protein] + Dodecanoyl-ACP (n-C12_0ACP) => CO2 + 3-Oxotetradecanoyl-[acyl-carrier protein] + acyl carrier protein in the cytosol. 3-oxoacyl-[acyl-carrier-protein] synthase (n-C14_0) (EC 2.3.1.86), no gene assigned.
- H+ + NADPH + 3-Oxotetradecanoyl-[acyl-carrier protein] => (R)-3-Hydroxytetradecanoyl-[acyl-carrier protein] + NADP+ in the cytosol. 3-oxoacyl-[acyl-carrier-protein] reductase (n-C14_0) (EC 1.1.1.100, 2.3.1.-, 2.3.1.85), no gene assigned.
- (R)-3-Hydroxytetradecanoyl-[acyl-carrier protein] => H2O + trans-Tetradec-2-enoyl-[acyl-carrier protein] in the cytosol. 3-hydroxyacyl-[acyl-carrier-protein] dehydratase (n-C14_0) (EC 2.3.1.-, 2.3.1.85, 2.3.1.86), no gene assigned.
- H+ + trans-Tetradec-2-enoyl-[acyl-carrier protein] + NADPH => NADP+ + Myristoyl-ACP (n-C14_0ACP) in the cytosol. enoyl-[acyl-carrier-protein] reductase (NADPH) (n-C14_0) (EC 2.3.1.86), no gene assigned.
- H+ + Malonyl-[acyl-carrier protein] + Myristoyl-ACP (n-C14_0ACP) => CO2 + 3-Oxohexadecanoyl-[acyl-carrier protein] + acyl carrier protein in the cytosol. 3-oxoacyl-[acyl-carrier-protein] synthase (n-C16_0) (EC 2.3.1.86), no gene assigned.
- H+ + NADPH + 3-Oxohexadecanoyl-[acyl-carrier protein] <=> R-3-hydroxypalmitoyl-[acyl-carrier protein] + NADP+ in the cytosol. 3-oxoacyl-[acyl-carrier-protein] reductase (n-C16_0) (EC 1.1.1.100, 2.3.1.-, 2.3.1.85), no gene assigned.
- R-3-hydroxypalmitoyl-[acyl-carrier protein] => H2O + trans-Hexadec-2-enoyl-[acyl-carrier protein] in the cytosol. 3-hydroxyacyl-[acyl-carrier-protein] dehydratase (n-C16_0) (EC 2.3.1.-, 2.3.1.85, 2.3.1.86), no gene assigned.
- H+ + trans-Hexadec-2-enoyl-[acyl-carrier protein] + NADPH => NADP+ + Palmitoyl-ACP (n-C16_0ACP) in the cytosol. enoyl-[acyl-carrier-protein] reductase (NADPH) (n-C16_0) (EC 1.3.1.10), no gene assigned.
- H+ + Malonyl-[acyl-carrier protein] + Palmitoyl-ACP (n-C16_0ACP) => CO2 + 3-Oxooctadecanoyl-[acyl-carrier protein] + acyl carrier protein in the cytosol. 3-oxoacyl-[acyl-carrier-protein] synthase (n-C18_0) (EC 2.3.1.41), no gene assigned.
- H+ + NADPH + 3-Oxooctadecanoyl-[acyl-carrier protein] => (R)-3-Hydroxyoctadecanoyl-[acyl-carrier protein] + NADP+ in the cytosol. 3-oxoacyl-[acyl-carrier-protein] reductase (n-C18_0) (EC 1.1.1.100), no gene assigned.
- (R)-3-Hydroxyoctadecanoyl-[acyl-carrier protein] => H2O + trans-octadec-2-enoyl-[acyl-carrier protein] in the cytosol. 3-hydroxyacyl-[acyl-carrier-protein] dehydratase (n-C18_0) (EC 2.3.1.-, 4.2.1.-, 4.2.1.61), no gene assigned.
- H+ + trans-octadec-2-enoyl-[acyl-carrier protein] + NADPH => NADP+ + Octadecanoyl-ACP (n-C18_0ACP) in the cytosol. enoyl-[acyl-carrier-protein] reductase (NADPH) (n-C18_0) (EC 1.3.1.10), no gene assigned.
- trans-Dec-2-enoyl-[acyl-carrier protein] <=> cis-dec-3-enoyl-[acyl-carrier protein] (n-C10_1) in the cytosol. trans-2-decenoyl-ACP isomerase, no gene assigned.
- H+ + Malonyl-[acyl-carrier protein] + cis-dec-3-enoyl-[acyl-carrier protein] (n-C10_1) => CO2 + 3-oxo-cis-dodec-5-enoyl-[acyl-carrier protein] + acyl carrier protein in the cytosol. 3-oxoacyl-[acyl-carrier-protein] synthase (n-C12_1) (EC 2.3.1.41), no gene assigned.
- H+ + NADPH + 3-oxo-cis-dodec-5-enoyl-[acyl-carrier protein] => (R)-3-hydroxy-cis-dodec-5-enoyl-[acyl-carrier protein] + NADP+ in the cytosol. 3-oxoacyl-[acyl-carrier-protein] reductase (n-C12_1) (EC 1.1.1.100), no gene assigned.
- (R)-3-hydroxy-cis-dodec-5-enoyl-[acyl-carrier protein] => H2O + trans-3-cis-5-dodecenoyl-[acyl-carrier protein] in the cytosol. 3-hydroxyacyl-[acyl-carrier-protein] dehydratase (n-C12_1) (EC 4.2.1.61), no gene assigned.
- H+ + trans-3-cis-5-dodecenoyl-[acyl-carrier protein] + NADPH => NADP+ + cis-dodec-5-enoyl-[acyl-carrier protein] (n-C12_1) in the cytosol. enoyl-[acyl-carrier-protein] reductase (NADPH) (n-C12_1) (EC 1.3.1.10), no gene assigned.
- H+ + Malonyl-[acyl-carrier protein] + cis-dodec-5-enoyl-[acyl-carrier protein] (n-C12_1) => CO2 + 3-oxo-cis-myristol-7-eoyl-[acyl-carrier protein] + acyl carrier protein in the cytosol. 3-oxoacyl-[acyl-carrier-protein] synthase (n-C14_1) (EC 2.3.1.41), no gene assigned.
- H+ + NADPH + 3-oxo-cis-myristol-7-eoyl-[acyl-carrier protein] => (R)-3-hydroxy-cis-myristol-7-eoyl-[acyl-carrier protein] + NADP+ in the cytosol. 3-oxoacyl-[acyl-carrier-protein] reductase (n-C14_1) (EC 1.1.1.100), no gene assigned.
- (R)-3-hydroxy-cis-myristol-7-eoyl-[acyl-carrier protein] => H2O + trans-3-cis-7-myristoleoyl-[acyl-carrier protein] in the cytosol. 3-hydroxyacyl-[acyl-carrier-protein] dehydratase (n-C14_1) (EC 4.2.1.61), no gene assigned.
- H+ + trans-3-cis-7-myristoleoyl-[acyl-carrier protein] + NADPH => NADP+ + cis-tetradec-7-enoyl-[acyl-carrier protein] (n-C14_1) in the cytosol. enoyl-[acyl-carrier-protein] reductase (NADPH) (n-C14_1) (EC 1.3.1.10), no gene assigned.
- H+ + Malonyl-[acyl-carrier protein] + cis-tetradec-7-enoyl-[acyl-carrier protein] (n-C14_1) => CO2 + 3-oxo-cis-palm-9-eoyl-[acyl-carrier protein] + acyl carrier protein in the cytosol. 3-oxoacyl-[acyl-carrier-protein] synthase (n-C16_1) (EC 2.3.1.41), no gene assigned.
- H+ + NADPH + 3-oxo-cis-palm-9-eoyl-[acyl-carrier protein] => (R)-3-hydroxy-cis-palm-9-eoyl-[acyl-carrier protein] + NADP+ in the cytosol. 3-oxoacyl-[acyl-carrier-protein] reductase (n-C16_1) (EC 1.1.1.100), no gene assigned.
- (R)-3-hydroxy-cis-palm-9-eoyl-[acyl-carrier protein] => H2O + trans-3-cis-9-palmitoleoyl-[acyl-carrier protein] in the cytosol. 3-hydroxyacyl-[acyl-carrier-protein] dehydratase (n-C16_1) (EC 4.2.1.61), no gene assigned.
- H+ + trans-3-cis-9-palmitoleoyl-[acyl-carrier protein] + NADPH => NADP+ + cis-hexadec-9-enoyl-[acyl-carrier protein] (n-C16_1) in the cytosol. enoyl-[acyl-carrier-protein] reductase (NADPH) (n-C16_1) (EC 1.3.1.10), no gene assigned.
- H+ + Malonyl-[acyl-carrier protein] + cis-hexadec-9-enoyl-[acyl-carrier protein] (n-C16_1) => CO2 + 3-oxo-cis-vacc-11-enoyl-[acyl-carrier protein] + acyl carrier protein in the cytosol. 3-oxoacyl-[acyl-carrier-protein] synthase (n-C18_1) (EC 2.3.1.179), no gene assigned.
- H+ + NADPH + 3-oxo-cis-vacc-11-enoyl-[acyl-carrier protein] => (R)-3-hydroxy-cis-vacc-11-enoyl-[acyl-carrier protein] + NADP+ in the cytosol. 3-oxoacyl-[acyl-carrier-protein] reductase (n-C18_1) (EC 1.1.1.100), no gene assigned.
- (R)-3-hydroxy-cis-vacc-11-enoyl-[acyl-carrier protein] => H2O + trans-3-cis-11-vacceoyl-[acyl-carrier protein] in the cytosol. 3-hydroxyacyl-[acyl-carrier-protein] dehydratase (n-C18_1) (EC 4.2.1.61), no gene assigned.
- H+ + trans-3-cis-11-vacceoyl-[acyl-carrier protein] + NADPH => NADP+ + cis-octadec-11-enoyl-[acyl-carrier protein] (n-C18_1) in the cytosol. enoyl-[acyl-carrier-protein] reductase (NADPH) (n-C18_1) (EC 1.3.1.10), no gene assigned.
- ATP + 2 D-Alanine <=> ADP + H+ + Phosphate + D-Alanyl-D-alanine in the cytosol. D-alanine-D-alanine ligase (reversible) (EC 6.3.2.4), no gene assigned.
- ATP + D-Alanyl-D-alanine + UDP-N-acetylmuramoyl-L-alanyl-D-gamma-glutamyl-meso-2,6-diaminopimelate => ADP + H+ + Phosphate + UDP-N-acetylmuramoyl-L-alanyl-D-glutamyl-meso-2,6-diaminopimeloyl-D-alanyl-D-alanine in the cytosol. UDP-N-acetylmuramoyl-L-alanyl-D-glutamyl-meso-2,6-diaminopimeloyl-D-alanyl-D-alanine synthetase (EC 6.3.2.10), no gene assigned.
- Undecaprenyl phosphate + UDP-N-acetylmuramoyl-L-alanyl-D-glutamyl-meso-2,6-diaminopimeloyl-D-alanyl-D-alanine => UMP + Undecaprenyl-diphospho-N-acetylmuramoyl-L-alanyl-D-glutamyl-meso-2,6-diaminopimeloyl-D-alanyl-D-alanine in the cytosol. phospho-N-acetylmuramoyl-pentapeptide-transferase (meso-2,6-diaminopimelate) (EC 2.7.8.13), no gene assigned.
- Undecaprenyl-diphospho-N-acetylmuramoyl-L-alanyl-D-glutamyl-meso-2,6-diaminopimeloyl-D-alanyl-D-alanine + UDP-N-acetyl-D-glucosamine => H+ + UDP + Undecaprenyl-diphospho-N-acetylmuramoyl-(N-acetylglucosamine)-L-ala-D-glu-meso-2,6-diaminopimeloyl-D-ala-D-ala in the cytosol. UDP-N-acetylglucosamine-N-acetylmuramyl-(pentapeptide)pyrophosphoryl-undecaprenol N-acetylglucosamine transferase (EC 2.4.1.227), no gene assigned.
- H+ + GDP + D-Mannose 1-phosphate => Phosphate + GDP-D-mannose in the cytosol. mannose-1-phosphate guanylyltransferase(GDP) (EC 2.7.7.22), no gene assigned.
- GDP-D-mannose => H2O + GDP-4-dehydro-6-deoxy-D-mannose in the cytosol. GDP-D-mannose dehydratase (EC 4.2.1.47), no gene assigned.
- H2O + Undecaprenyl diphosphate => H+ + Phosphate + Undecaprenyl phosphate in the cytosol. undecaprenyl-diphosphatase, no gene assigned.
- H+ + dTTP + D-Glucose 1-phosphate => Diphosphate + dTDPglucose in the cytosol. glucose-1-phosphate thymidylyltransferase (EC 2.7.7.24), no gene assigned.
- dTDPglucose => H2O + dTDP-4-dehydro-6-deoxy-D-glucose in the cytosol. dTDPglucose 4,6-dehydratase (EC 4.2.1.46), no gene assigned.
- dTDP-4-dehydro-6-deoxy-D-glucose => dTDP-4-dehydro-6-deoxy-L-mannose in the cytosol. dTDP-4-dehydrorhamnose 3,5-epimerase (EC 5.1.3.13), no gene assigned.
- H+ + NADPH + dTDP-4-dehydro-6-deoxy-L-mannose => NADP+ + dTDP-L-rhamnose in the cytosol. dTDP-4-dehydrorhamnose reductase (EC 1.1.1.133), no gene assigned.
- H2O + 1D-myo-Inositol 1-phosphate => Phosphate + myo-Inositol in the cytosol. myo-inositol 1-phosphatase (EC 3.1.3.25), no gene assigned.
- Acetyl-CoA + D-Glucosamine 1-phosphate => H+ + CoA + N-Acetyl-D-glucosamine 1-phosphate in the cytosol. glucosamine-1-phosphate N-acetyltransferase (EC 2.3.1.157, 2.3.1.4), no gene assigned.
- H+ + UTP + N-Acetyl-D-glucosamine 1-phosphate => Diphosphate + UDP-N-acetyl-D-glucosamine in the cytosol. UDP-N-acetylglucosamine diphosphorylase (EC 2.7.7.23), no gene assigned.
- Phosphoenolpyruvate + UDP-N-acetyl-D-glucosamine => Phosphate + UDP-N-acetyl-3-O-(1-carboxyvinyl)-D-glucosamine in the cytosol. UDP-N-acetylglucosamine 1-carboxyvinyltransferase (EC 2.5.1.7), no gene assigned.
- H+ + NADPH + UDP-N-acetyl-3-O-(1-carboxyvinyl)-D-glucosamine => NADP+ + UDP-N-acetylmuramate in the cytosol. UDP-N-acetylenolpyruvoylglucosamine reductase (EC 1.3.1.98), no gene assigned.
- ATP + L-Alanine + UDP-N-acetylmuramate => ADP + H+ + Phosphate + UDP-N-acetylmuramoyl-L-alanine in the cytosol. UDP-N-acetylmuramoyl-L-alanine synthetase (EC 6.3.2.8), no gene assigned.
- ATP + D-Glutamate + UDP-N-acetylmuramoyl-L-alanine => ADP + H+ + Phosphate + UDP-N-acetylmuramoyl-L-alanyl-D-glutamate in the cytosol. UDP-N-acetylmuramoyl-L-alanyl-D-glutamate synthetase (EC 6.3.2.9), no gene assigned.
- ATP + meso-2,6-Diaminoheptanedioate + UDP-N-acetylmuramoyl-L-alanyl-D-glutamate => ADP + H+ + Phosphate + UDP-N-acetylmuramoyl-L-alanyl-D-gamma-glutamyl-meso-2,6-diaminopimelate in the cytosol. UDP-N-acetylmuramoyl-L-alanyl-D-glutamyl-meso-2,6-diaminopimelate synthetase (EC 6.3.2.13), no gene assigned.